# De Novo Triacylglycerol Biosynthesis TG(14:0/20:4(5Z,8Z,11Z,14Z)/22:1(13Z)) (SMP0088276, PW089295)

Organism: Rattus norvegicus
Category: Metabolic

## Description
A triglyceride (TG, triacylglycerol, TAG, or triacylglyceride) is an ester derived from glycerol and three fatty acids. Triglycerides are the main constituents of body fat in humans and other animals, as well as vegetable fat. They are also present in the blood to enable the bidirectional transference of adipose fat and blood glucose from the liver, and are a major component of human skin oils (Wikipedia). De novo biosynthesis of triglycerides is also known as the phosphatidic acid pathway, and it is mainly associated with the liver and adipose tissue. All membrane-localized enzymes are coloured dark green in the image. First, dihydroxyacetone phosphate (or glycerone phosphate) from glycolysis is used by the cytosolic enzyme glycerol-3-phosphate dehydrogenase [NAD(+)] to synthesize sn-glycerol 3-phosphate. Second, the mitochondrial outer membrane enzyme glycerol-3-phosphate acyltransferase esterifies an acyl-group to the sn-1 position of sn-glycerol 3-phosphate to form 1-acyl-sn-glycerol 3-phosphate (lysophosphatidic acid or LPA). The next three steps are localized to the endoplasmic reticulum membrane. The enzyme 1-acyl-sn-glycerol-3-phosphate acyltransferase converts LPA into phosphatidic acid (1,2-diacyl-sn-glycerol 3-phosphate) by esterifying an acyl-group to the sn-2 position of the glycerol backbone. Next, magnesium-dependent phosphatidate phosphatase catalyzes the conversion of phosphatidic acid into diacylglycerol. Last, the enzyme diacylglycerol O-acyltransferase synthesizes triacylglycerol from diacylglycerol and a fatty acyl-CoA.

## Reactions
1. NADH + Dihydroxyacetone phosphate + Hydrogen Ion => NAD + Glycerol 3-phosphate; catalyst: Glycerol-3-phosphate dehydrogenase [NAD(+)], cytoplasmic (Gpd1l)
2. Tetradecanoyl-CoA + Glycerol 3-phosphate => Coenzyme A + LPA(14:0/0:0); catalyst: Glycerol-3-phosphate acyltransferase 2, mitochondrial (Gpat2)
3. Transport: LPA(14:0/0:0) [Mitochondrial Outer Membrane] => LPA(14:0/0:0) [Endoplasmic Reticulum Membrane]
4. Arachidonyl-CoA + LPA(14:0/0:0) => Coenzyme A + PA(14:0/20:4(5Z,8Z,11Z,14Z)); catalyst: 1-acylglycerol-3-phosphate O-acyltransferase 1
5. PA(14:0/20:4(5Z,8Z,11Z,14Z)) + Water => DG(14:0/20:4(5Z,8Z,11Z,14Z)/0:0) + Phosphate; catalyst: Lipin 2
6. DG(14:0/20:4(5Z,8Z,11Z,14Z)/0:0) + Erucoyl-CoA => Coenzyme A + TG(14:0/20:4(5Z,8Z,11Z,14Z)/22:1(13Z)); catalyst: Diacylglycerol O-acyltransferase (Dgat1)

## Linked pathways
Glycolysis via Dihydroxyacetone phosphate

## Proteins
Glycerol-3-phosphate dehydrogenase [NAD(+)] (Gpd1l, D3ZAP9); Glycerol-3-phosphate acyltransferase 2, mitochondrial (Gpat2, D3ZI76); 1-acylglycerol-3-phosphate O-acyltransferase 1; Lipin 2; Diacylglycerol O-acyltransferase 1 (Dgat1, Q9ERM3)

## Metabolites
Arachidonyl-CoA; Coenzyme A; DG(14:0/20:4(5Z,8Z,11Z,14Z)/0:0); Dihydroxyacetone phosphate; Erucoyl-CoA; Glycerol 3-phosphate; Hydrogen Ion; LPA(14:0/0:0); NAD; NADH; PA(14:0/20:4(5Z,8Z,11Z,14Z)); Phosphate; TG(14:0/20:4(5Z,8Z,11Z,14Z)/22:1(13Z)); Tetradecanoyl-CoA; Water